One subsystem of Pseudomonas_aeruginosa_RMI_SEED_model (liaochen1988/Source_code_for_Pseudomonas_Metabolomics_Paper), a genome-scale metabolic model of Pseudomonas aeruginosa: 3 reactions and 2 genes.
The model file names no subsystems; reactions are grouped by the subsystem or pathway that their identifiers have in BiGG, VMH, KEGG or MetaCyc, so a group may be only a fragment of its pathway.

1. rxn07312, EC 2.1.1.41
   S-Adenosyl-L-methionine + Cycloartenol <-> S-Adenosyl-homocysteine + H+ + 24-Methylenecycloartanol  (cytosol_0)
   Genes: fig|287.6626.peg.365

2. S-Adenosyl-L-methionine:zymosterol C-methyltransferase, EC 2.1.1.41
   S-Adenosyl-L-methionine + Zymosterol <-> S-Adenosyl-homocysteine + H+ + Fecosterol  (cytosol_0)
   Genes: fig|287.6626.peg.365

3. (S)-2,3-Epoxysqualene mutase (cyclizing, lanosterol-forming), EC 5.4.99.7
   Squalene 2,3-oxide <-> Lanosterol  (cytosol_0)
   Genes: fig|287.6626.peg.2884

Genes: fig|287.6626.peg.365, fig|287.6626.peg.2884

Subsystem: Steroid biosynthesis